Model Exported from COBRA Toolbox (emilpaulitz/PCM): photorespiration
Organism: an organism or community that the file does not name
7 reactions and 12 genes.

reaction | equation | compartment | EC | gene rule | PMID
R00342: (S)-malate:NAD+ oxidoreductase | Nicotinamide adenine dinucleotide + Malate ⇌ Nicotinamide adenine dinucleotide - reduced + Oxaloacetate + H+, proton | chloroplast | 1.1.1.37 | ATKyr_1_3G42910 | -
R00945: 5,10-Methylenetetrahydrofolate:glycine hydroxymethyltransferase | H2O, water + Glycine + 5,10-Methylenetetrahydrofolate ⇌ Serine + 5,6,7,8-Tetrahydrofolate | chloroplast | 2.1.2.1 | ATKyr_1_4G39840 | -
t_Gl: glycerate transporter | Glycerate [chloroplast] ⇌ D-glycerate [cytosol] + photorespiration exchange constraint [chloroplast] | several | - | - | -
t_GA: glycolate transporter | Glycolate [chloroplast] ⇌ Glycolate [cytosol] + photorespiration exchange constraint [chloroplast] | several | - | - | -
GCEAK_h: GCEA kinase | Adenosine 5-triphosphate + Glycerate → Adenosine 5-diphosphate + H+, proton + 3-Phosphoglycerate | chloroplast | 2.7.1.31 | ATKyr_1_1G72540 | -
RBO_h: RuBisCO | O2, oxygen + Ribulose 1,5-bisphosphate + 3 rubisco carboxylation/oxygenation constraint → 2 H+, proton + 3-Phosphoglycerate + 2-Phosphoglycolate | chloroplast | 4.1.1.39 | ((ATKyr_1_CG10260 or ATKyr_1_CG10390 or ATKyr_1_CG10510 or ATKyr_1_CG10600) and (ATKyr_1_1G59830 or ATKyr_1_5G38010 or ATKyr_1_5G38020 or ATKyr_1_5G38030)) or ((ATKyr_1_CG10260 or ATKyr_1_CG10390 or ATKyr_1_CG10510 or ATKyr_1_CG10600) and (ATKyr_1_1G59830 or ATKyr_1_5G38010 or ATKyr_1_5G38020 or ATKyr_1_5G38030)) or ((ATKyr_1_CG10260 or ATKyr_1_CG10390 or ATKyr_1_CG10510 or ATKyr_1_CG10600) and (ATKyr_1_1G59830 or ATKyr_1_5G38010 or ATKyr_1_5G38020 or ATKyr_1_5G38030)) or ((ATKyr_1_CG10260 or ATKyr_1_CG10390 or ATKyr_1_CG10510 or ATKyr_1_CG10600) and (ATKyr_1_1G59830 or ATKyr_1_5G38010 or ATKyr_1_5G38020 or ATKyr_1_5G38030)) | -
R01334: 2-phosphoglycolate phosphohydrolase | H2O, water + 2-Phosphoglycolate → Orthophosphate + Glycolate | chloroplast | 3.1.3.18 | ATKyr_1_5G36630 | -